One subsystem of output_pathwaytools_ec042 (PaulineGHG/aucomana), a genome-scale metabolic model of an organism or community that the file does not name: 4 reactions and 5 genes.

- D-glycerate + ATP => H+ + 2-phospho-D-glycerate + ADP in the cytosol. glycerate kinase 1, encoded by (EC042_0557) or (EC042_3414).
- 2-phospho-D-glycerate <=> H2O + phosphoenolpyruvate in the cytosol. enolase, encoded by EC042_2978.
- phosphoenolpyruvate + ADP + H+ => pyruvate + ATP in the cytosol. pyruvate kinase I, encoded by (EC042_2021) or (EC042_1843).
- D-glucono-1,5-lactone + H2O => H+ + D-gluconate in the cytosol. D-Glucono-1,5-lactone lactonohydrolase, no gene assigned.

Subsystem: Entner-Doudoroff pathway II (non-phosphorylative)